Path2Models BMID000000142427: Biosynthesis of ansamycins
Organism: Azotobacter vinelandii CA
1 reaction and 3 genes.
The model assigns no subsystems; reactions are grouped by the KEGG pathway of their KEGG reaction, so a group may be only a fragment of its pathway. Arrows are two-way because the pipeline did not curate directions.

1. sedoheptulose-7-phosphate:D-glyceraldehyde-3-phosphate glycolaldehydetransferase, EC 2.2.1.-, 2.2.1.1
   sedoheptulose 7-phosphate(2-) + 1-deoxy-1-imino-D-erythrose 4-phosphate <=> 3-amino-3-deoxy-D-fructose 6-phosphate + D-ribose 5-phosphate  (intracellular)
   Genes: AvCA_05570 or AvCA_22150 or AvCA_27330
   KEGG R06590

Genes: AvCA_05570, AvCA_22150, AvCA_27330